One subsystem of SRR9205701.asm1 (Gibbons-Lab/2021_microbiome_course_data), a genome-scale metabolic model of an organism or community that the file does not name: 8 reactions and 5 genes.
The model file names no subsystems; reactions are grouped by the subsystem or pathway that their identifiers have in BiGG, VMH, KEGG or MetaCyc, so a group may be only a fragment of its pathway.

1. DGTP:pyruvate 2-O-phosphotransferase, cytosol, EC 2.7.1.40
   DGDP + H+ + Phosphoenolpyruvate => DGTP + Pyruvate  (cytosol)
   Genes: k141_7_57

2. Allantoin transport in via proton symport
   Allantoin [extracellular space] + H+ [extracellular space] => Allantoin [cytosol] + H+ [cytosol]

3. AP3S
   ADP + ATP + 4 H+ => P1,P3-Bis(5-adenosyl) triphosphate + Diphosphate  (cytosol)
   Genes: k141_55_95

4. TPHAP
   H2O + P1,P3-Bis(5-adenosyl) triphosphate => ADP + AMP + 5 H+  (cytosol)

5. Deoxyguanosine kinase, EC 2.7.1.113, 2.7.1.145, 2.7.1.74
   ATP + Deoxyguanosine => ADP + DGMP + H+  (cytosol)
   Genes: k141_71_161 or k141_7_38

6. GDPDPKE
   ATP + GTP + 6 H+ => AMP + PppGpp  (cytosol)
   Genes: k141_71_195

7. PPGPPDPE
   H2O + PppGpp => GTP + 7 H+ + Diphosphate  (cytosol)
   Genes: k141_71_195

8. DATP:pyruvate O2-phosphotransferase Purine metabolism EC:2.7.1.40
   DADP + H+ + Phosphoenolpyruvate => DATP + Pyruvate  (cytosol)
   Genes: k141_7_57

Genes: k141_7_57, k141_55_95, k141_71_161, k141_7_38, k141_71_195

Subsystem: Purine metabolism